One subsystem of results_no_weight_file (opencobra/cobratoolbox), a genome-scale metabolic model of Escherichia coli str. K-12 substr. MG1655: 3 reactions.
The model file names no subsystems; reactions are grouped by the subsystem or pathway that their identifiers have in BiGG, VMH, KEGG or MetaCyc, so a group may be only a fragment of its pathway.

1. (6S)-beta-6-Hydroxy-1,4,5,6-tetrahydronicotinamide-adenine-
   ATP C10H12N5O13P3 + (6S)-6-beta-Hydroxy-1,4,5,6-tetrahydronicotinamide-adenine dinucleotide <-> ADP C10H12N5O10P2 + NADH + Phosphate  (cytosol)

2. (6S)-beta-6-Hydroxy-1,4,5,6-tetrahydronicotinamide-adenine-
   ATP C10H12N5O13P3 + (6S)-6-beta-Hydroxy-1,4,5,6-tetrahydronicotinamide-adenine dinucleotide <-> Phosphate + ADP C10H12N5O10P2 + NADH  (extracellular space)

3. (6S)-beta-6-Hydroxy-1,4,5,6-tetrahydronicotinamide-adenine-
   ATP C10H12N5O13P3 + (6S)-6-beta-Hydroxy-1,4,5,6-tetrahydronicotinamide-adenine dinucleotide <-> Phosphate + ADP C10H12N5O10P2 + NADH  (periplasm)

Subsystem: NADH repair